Gut microbiome atlas model msp_0593: Tryptophan metabolism
Organism: Bacteroidales bacterium CIM:MAG 858 (metagenomic species pangenome msp_0593)
3 reactions.
The model file names no subsystems; reactions are grouped by the subsystem or pathway that their identifiers have in BiGG, VMH, KEGG or MetaCyc, so a group may be only a fragment of its pathway.

reaction | equation | compartment | EC | gene rule | PMID
Indol-3-yl-pyruvate carboxy-lyase | H+ + Indolepyruvate → CO2 + Indoleacetaldehyde | cytosol | 4.1.1.43, 4.1.1.74, 4.1.1.28 | - | -
3-Indoleacetonitrile aminohydrolase | 2 H2O + 3-Indoleacetonitrile ⇌ NH3 + Indoleacetate | cytosol | 3.5.5.1 | - | -
Indole-3-acetamide amidohydrolase | H2O + Indole-3-acetamide → NH3 + Indoleacetate | cytosol | 3.5.1.4 | - | -